Glycine, serine and threonine metabolism in Caenorhabditis elegans
Subsystem of Path2Models BMID000000141468, a genome-scale metabolic model of Caenorhabditis elegans. It holds 29 reactions and 25 genes.
The model assigns no subsystems; reactions are grouped by the KEGG pathway of their KEGG reaction, so a group may be only a fragment of its pathway. Arrows are two-way because the pipeline did not curate directions.

1. L-serine hydro-lyase (adding homocysteine; L-cystathionine-forming), EC 4.2.1.22
   H2O + L-cystathionine dizwitterion <=> homocysteine zwitterion + L-serine  (intracellular)
   Genes: CELE_F54A3_4 or CELE_ZC373_1

2. Trimethylaminoacetate:L-homosysteine S-methyltransferase, EC 2.1.1.5
   homocysteine zwitterion + betaine <=> N,N-dimethylglycine zwitterion + L-methionine zwitterion  (intracellular)
   Genes: CELE_R03D7_1

3. L-Serine:glyoxylate aminotransferase, EC 2.6.1.45
   L-serine + glyoxylate <=> glycine + 3-hydroxypyruvate  (intracellular)
   Genes: CELE_T14D7_1

4. L-Allothreonine acetaldehyde-lyase, EC 4.1.2.48, 4.1.2.49, 4.1.2.5
   glycine + acetaldehyde <=> L-allothreonine zwitterion  (intracellular)
   Genes: CELE_R102_4

5. 5,10-Methylenetetrahydrofolate:glycine hydroxymethyltransferase, EC 2.1.2.1
   (6R)-5,10-methylenetetrahydrofolate + H2O + glycine <=> L-serine + (6S)-5,6,7,8-tetrahydrofolate  (intracellular)
   Genes: CELE_C05D11_11 or CELE_F25B4_1

6. L-Serine:pyruvate aminotransferase, EC 2.6.1.51
   pyruvate + L-serine <=> L-alanine zwitterion + 3-hydroxypyruvate  (intracellular)
   Genes: CELE_T14D7_1

7. O-phospho-L-serine phosphohydrolase, EC 3.1.3.2, 3.1.3.26, 3.1.3.3, 3.1.3.8
   H2O + O-phospho-L-serine <=> L-serine + phosphate  (intracellular)
   Genes: CELE_Y62E10A_13

8. L-serine ammonia-lyase, EC 4.2.1.13, 4.3.1.15, 4.3.1.17, 4.3.1.19
   NH4(+) + pyruvate <=> L-serine  (intracellular)
   Genes: CELE_K01C8_1 or CELE_Y51H7C_9

9. L-serine hydro-lyase (adding hydrogen sulfide, L-cysteine-forming), EC 4.2.1.22, 4.4.1.1
   H2O + L-cysteine zwitterion <=> H(+) + L-serine + hydrogen sulfide  (intracellular)
   Genes: CELE_F54A3_4 or CELE_ZC373_1

10. S-aminomethyldihydrolipoylprotein:(6S)-tetrahydrofolate aminomethyltransferase (ammonia-forming), EC 2.1.2.10
   NH4(+) + dihydrolipoylprotein + (6R)-5,10-methylenetetrahydrofolate <=> (6S)-5,6,7,8-tetrahydrofolate + S(8)-aminomethyldihydrolipoylprotein  (intracellular)
   Genes: CELE_F25B4_1 or CELE_C05D11_11

11. glycine:lipoylprotein oxidoreductase (decarboxylating and acceptor-aminomethylating), EC 1.4.4.2
   CO(2) + S(8)-aminomethyldihydrolipoylprotein <=> glycine + lipoylprotein  (intracellular)
   Genes: CELE_R12C12_1

12. L-threonine acetaldehyde-lyase (glycine-forming), EC 4.1.2.48, 4.1.2.5
   glycine + acetaldehyde <=> L-threonine zwitterion  (intracellular)
   Genes: CELE_R102_4

13. L-threonine ammonia-lyase (2-oxobutanoate-forming), EC 4.3.1.19
   NH4(+) + 2-oxobutanoate <=> L-threonine zwitterion  (intracellular)
   Genes: CELE_K01C8_1 or CELE_Y51H7C_9

14. L-threonine:NAD+ oxidoreductase, EC 1.1.1.103
   2 H(+) + NADH(2-) + L-2-amino-3-oxobutanoate <=> L-threonine zwitterion + NAD(+)  (intracellular)
   Genes: CELE_F08F3_4

15. p-cumic alcohol:NAD+ oxidoreductase, EC 1.2.1.3, 1.2.1.8
   H2O + betaine aldehyde + NAD(+) <=> 2 H(+) + NADH(2-) + betaine  (intracellular)
   Genes: CELE_F01F1_6

16. p-Cumic alcohol:NADP+ oxidoreductase, EC 1.2.1.8
   H2O + betaine aldehyde + NADP(+) <=> 2 H(+) + betaine + NADPH  (intracellular)
   Genes: CELE_F01F1_6

17. 3-Phospho-D-glycerate:NAD+ 2-oxidoreductase, EC 1.1.1.95
   H(+) + NADH(2-) + 3-phospho-hydroxypyruvate <=> 3-phospho-D-glycerate + NAD(+)  (intracellular)
   Genes: CELE_C31C9_2

18. 2-Phospho-D-glycerate 2,3-phosphomutase, EC 5.4.2.1, 5.4.2.4
   3-phospho-D-glycerate <=> 2-phospho-D-glycerate  (intracellular)
   Genes: CELE_F57B10_3

19. ATP:(R)-glycerate 3-phosphotransferase, EC 2.7.1.31
   H(+) + 3-phospho-D-glycerate + ADP <=> D-glycerate + ATP  (intracellular)
   Genes: CELE_C13B9_2

20. dihydrolipoylprotein:NAD+ oxidoreductase, EC 1.8.1.4
   H(+) + NADH(2-) + lipoylprotein <=> dihydrolipoylprotein + NAD(+)  (intracellular)
   Genes: CELE_LLC1_3

21. R08557, EC 1.1.1.-, 1.1.1.1, 1.1.99.1
   H(+) + NADH(2-) + betaine aldehyde <=> NAD(+) + choline  (intracellular)
   Genes: CELE_C34C6_4

22. choline:acceptor 1-oxidoreductase, EC 1.1.99.1
   choline + an oxidized electron acceptor <=> AH2 + betaine aldehyde  (intracellular)
   Genes: CELE_C34C6_4

23. R08558, EC 1.1.1.-, 1.1.1.1
   H(+) + betaine aldehyde + NADPH <=> NADP(+) + choline  (intracellular)
   Genes: CELE_C34C6_4

24. glycine:oxygen oxidoreductase (deaminating), EC 1.4.3.19, 1.4.3.3
   H2O + glycine + dioxygen <=> NH4(+) + hydrogen peroxide + glyoxylate  (intracellular)
   Genes: CELE_Y69A2AR_5 or CELE_T09B4_8 or CELE_T14D7_1

25. Glycine:2-oxoglutarate aminotransferase, EC 2.6.1.4, 2.6.1.44
   2-oxoglutarate + glycine <=> glyoxylate + L-glutamate  (intracellular)
   Genes: CELE_T09B4_8 or CELE_T14D7_1 or CELE_Y69A2AR_5

26. 3-Phosphoserine:2-oxoglutarate aminotransferase, EC 2.6.1.52
   2-oxoglutarate + O-phospho-L-serine <=> 3-phospho-hydroxypyruvate + L-glutamate  (intracellular)
   Genes: CELE_F26H9_5

27. Glycine:ferricytochrome-c oxidoreductase (deaminating), EC 1.4.2.1
   H2O + 2 ferricytochrome c + glycine <=> 2 H(+) + NH4(+) + 2 ferrocytochrome c + glyoxylate  (intracellular)
   Genes: CELE_T09B4_8 or CELE_T14D7_1 or CELE_Y69A2AR_5

28. L-cystathionine cysteine-lyase (deaminating; 2-oxobutanoate-forming), EC 4.4.1.1
   H2O + L-cystathionine dizwitterion <=> NH4(+) + 2-oxobutanoate + L-cysteine zwitterion  (intracellular)
   Genes: CELE_C12C8_2 or CELE_F22B8_6 or CELE_ZK1127_10

29. Acetyl-CoA:glycine C-acetyltransferase, EC 2.3.1.29, 2.3.1.37
   H(+) + CoA + L-2-amino-3-oxobutanoate <=> acetyl-CoA(4-) + glycine  (intracellular)
   Genes: CELE_T25B9_1